Cardiolipin Biosynthesis CL(18:1(8Z)/20:4(5Z,8Z,11Z,14Z)/20:4(5Z,8Z,11Z,14Z)/18:2(9Z,12Z)) (SMP0651722)

Organism: Rattus norvegicus
Category: Metabolite Pathway / Metabolic

Summary:
Cardiolipin (CL) is an important component of the inner mitochondrial membrane where it constitutes about 20% of the total lipid composition. It is essential for the optimal function of numerous enzymes that are involved in mitochondrial energy metabolism (Wikipedia). Cardiolipin biosynthesis occurs mainly in the mitochondria, but there also exists an alternative synthesis route for CDP-diacylglycerol that takes place in the endoplasmic reticulum. This second route may supplement this pathway. All membrane-localized enzymes are coloured dark green in the image. First, dihydroxyacetone phosphate (or glycerone phosphate) from glycolysis is used by the cytosolic enzyme glycerol-3-phosphate dehydrogenase [NAD(+)] to synthesize sn-glycerol 3-phosphate. Second, the mitochondrial outer membrane enzyme glycerol-3-phosphate acyltransferase esterifies an acyl-group to the sn-1 position of sn-glycerol 3-phosphate to form 1-acyl-sn-glycerol 3-phosphate (lysophosphatidic acid or LPA). Third, the enzyme 1-acyl-sn-glycerol-3-phosphate acyltransferase converts LPA into phosphatidic acid (PA or 1,2-diacyl-sn-glycerol 3-phosphate) by esterifying an acyl-group to the sn-2 position of the glycerol backbone. PA is then transferred to the inner mitochondrial membrane to continue cardiolipin synthesis. Fourth, magnesium-dependent phosphatidate cytidylyltransferase catalyzes the conversion of PA into CDP-diacylglycerol. Fifth, CDP-diacylglycerol--glycerol-3-phosphate 3-phosphatidyltransferase synthesizes phosphatidylglycerophosphate (PGP). Sixth, phosphatidylglycerophosphatase and protein-tyrosine phosphatase dephosphorylates PGP to form phosphatidylglycerol (PG). Last, cardiolipin synthase catalyzes the synthesis of cardiolipin by transferring a phosphatidyl group from a second CDP-diacylglycerol to PG. It requires a divalent metal cation cofactor.

References:
PMID 15057822, PMID 22673903, PMID 15489334, PMID 15632090